KBase model GCF_000484535.1: Inorganic Ion Transport and Metabolism
Organism: Gloeobacter kilaueensis JS1
11 reactions and 29 genes.
The model file names no subsystems; reactions are grouped by the subsystem or pathway that their identifiers have in BiGG, VMH, KEGG or MetaCyc, so a group may be only a fragment of its pathway.

- H2O [cytosol] + ATP [cytosol] + Cd2+ [cytosol] -> ADP [cytosol] + Phosphate [cytosol] + H+ [cytosol] + Cd2+ [extracellular space]. Cadmium-translocating P-type ATPase (EC 3.6.3.3, 3.6.3.46, 3.A.3.-.-), encoded by GKIL_RS09860 and GKIL_RS09865 and GKIL_RS09980.
- O2 + FMNH2 + Sulfoacetate -> H2O + Glyoxalate + FMN + H+ + Sulfite in the cytosol. FMNH2-dependent monooxygenase (sulfoacetate), encoded by GKIL_RS16230.
- H2O [cytosol] + ATP [cytosol] + Phosphate [extracellular space] <-> ADP [cytosol] + 2 Phosphate [cytosol] + H+ [cytosol]. phosphate-transporting ATPase (EC 3.6.3.27, 3.A.1.7.-, 7.3.2.1), encoded by GKIL_RS05575 and GKIL_RS01260 and GKIL_RS01255 and GKIL_RS18025 and GKIL_RS01265 and GKIL_RS02745 and GKIL_RS01645 and GKIL_RS01755 and GKIL_RS13940 and GKIL_RS01250 and GKIL_RS14545.
- H2O [cytosol] + ATP [cytosol] + K+ [extracellular space] -> ADP [cytosol] + Phosphate [cytosol] + H+ [cytosol] + K+ [cytosol]. K(+)-importing ATPase (EC 3.6.3.10, 3.6.3.12, 7.2.2.d), encoded by GKIL_RS13275 or (GKIL_RS13280 and GKIL_RS13285) or (GKIL_RS13290 and GKIL_RS13270).
- O2 + Taurine + FMNH2 -> H2O + FMN + H+ + Sulfite + Aminoacetaldehyde in the cytosol. FMN-dependent monooxygenase (taurine) (EC 1.14.14.5), encoded by GKIL_RS16230.
- H2O [cytosol] + ATP [cytosol] + Sulfate [extracellular space] -> ADP [cytosol] + Phosphate [cytosol] + Sulfate [cytosol] + H+ [cytosol]. sulfate-transporting ATPase (EC 3.6.3.25), encoded by GKIL_RS18910 and GKIL_RS18905 and GKIL_RS06285 and GKIL_RS06280 and GKIL_RS11550 and GKIL_RS17930 and GKIL_RS00210 and GKIL_RS11260 and GKIL_RS06290.
- H2O [cytosol] + ATP [cytosol] + fe3 [extracellular space] -> ADP [cytosol] + Phosphate [cytosol] + H+ [cytosol] + fe3 [cytosol]. ATP phosphohydrolase (ferric-ion-transporting) (EC 3.6.3.30, 7.2.2.e), no gene assigned.
- H2O [cytosol] + ATP [cytosol] + Hg2+ [cytosol] -> ADP [cytosol] + Phosphate [cytosol] + H+ [cytosol] + Hg2+ [extracellular space]. Mercury (Hg+2) ABC transporter, encoded by GKIL_RS09860 and GKIL_RS09865 and GKIL_RS09980.
- O2 + FMNH2 + ethanesulfonate -> H2O + FMN + H+ + Acetaldehyde + Sulfite in the cytosol. FMNH2-dependent monooxygenase (ethanesulfonate), encoded by GKIL_RS16230.
- H2O [cytosol] + ATP [cytosol] + H2S2O3 [extracellular space] -> ADP [cytosol] + Phosphate [cytosol] + H+ [cytosol] + H2S2O3 [cytosol]. thiosulfate transport via ABC system (EC 3.6.3.25, 7.3.2.d), encoded by (GKIL_RS17930 and GKIL_RS11260 and GKIL_RS06290 and GKIL_RS11550) or GKIL_RS00210.
- O2 + FMNH2 + Isethionate -> H2O + FMN + H+ + Sulfite + Glycolaldehyde in the cytosol. FMNH2-dependent monooxygenase (EC 1.14.14.5), encoded by GKIL_RS16230.

Genes: GKIL_RS09860, GKIL_RS09865, GKIL_RS09980, GKIL_RS16230, GKIL_RS05575, GKIL_RS01260, GKIL_RS01255, GKIL_RS18025, GKIL_RS01265, GKIL_RS02745, GKIL_RS01645, GKIL_RS01755, GKIL_RS13940, GKIL_RS01250, GKIL_RS14545, GKIL_RS13275, GKIL_RS13280, GKIL_RS13285, GKIL_RS13290, GKIL_RS13270, GKIL_RS18910, GKIL_RS18905, GKIL_RS06285, GKIL_RS06280, GKIL_RS11550, GKIL_RS17930, GKIL_RS00210, GKIL_RS11260, GKIL_RS06290